AGORA2 Streptococcus pneumoniae EU NP03: CoA synthesis
Organism: Streptococcus pneumoniae EU NP03
9 reactions and 10 genes.

reaction | equation | compartment | EC | gene rule | PMID
ACPS1: acyl-carrier protein synthase | apoprotein + CoA → acyl carrier protein + H+ + adenosine 3,5-bismonophosphate(4-) | cytosol | 2.7.8.7 | CN66_RS11150 | -
DPRr: 2 dehydropantoate 2 reductase | 2-Dehydropantoate + H+ + NADPH ⇌ NADP+ + (R)-Pantoate | cytosol | 1.1.1.169 | CN66_RS05515 | -
PNTK: Pantothenate Kinase | ATP + (R)-Pantothenate → D-4-Phosphopantothenate + ADP + H+ | cytosol | 2.7.1.33 | 760879.3.801_7.peg | -
PPNCL3: Phosphopantothenate-Cysteine Ligase | D-4-Phosphopantothenate + ATP + L-cysteine → N-((R)-4-Phosphopantothenoyl)-L-cysteine + AMP + H+ + Diphosphate | cytosol | 6.3.2.-, 6.3.2.5 | CN66_RS08970 | -
PPCDC: Phosphopantothenoylcysteine Decarboxylase | N-((R)-4-Phosphopantothenoyl)-L-cysteine + H+ → CO2 + Pantetheine 4-phosphate | cytosol | 4.1.1.36 | 760879.3.1181.peg | -
PTPAT: Phosphopantetheine Adenylyltransferase (Ec 2.7.7.3) | ATP + H+ + Pantetheine 4-phosphate → Dephospho-CoA + Diphosphate | cytosol | - | 760879.3.1894_15.peg or 760879.3.1895_15.peg or 760879.3.1896_15.peg | -
DPCOAK: Dephospho Coenzyme A Kinase | ATP + Dephospho-CoA → ADP + CoA + H+ | cytosol | 2.7.1.24 | 760879.3.932_12.peg | -
r0578: ATP:Pantothenate 4-Phosphotransferase | ATP + pantetheine ⇌ ADP + H+ + Pantetheine 4-phosphate | cytosol | 2.7.1.33 | 760879.3.801_7.peg | -
r0671: (R)-4-Phosphopantothenate:L-Cysteine Ligase Ec:6.3.2.5 | D-4-Phosphopantothenate + CTP + L-cysteine → N-((R)-4-Phosphopantothenoyl)-L-cysteine + CMP + H+ + Diphosphate | cytosol | 6.3.2.5 | 760879.3.1180.peg | -